1308.0 (lanl/friendlyNets): genome-scale metabolic model of Streptococcus thermophilus
File 1308.0.xml in the GitHub repository lanl/friendlyNets.

The model has 859 reactions, 808 metabolites and 528 genes. Metabolites by compartment: cytosol 735, extracellular space 73.
The model file names no subsystems; reactions are grouped by the subsystem or pathway that their identifiers have in BiGG, VMH, KEGG or MetaCyc, so a group may be only a fragment of its pathway.

Subsystems (reactions, genes):
- Reactions with no subsystem: 169, 166
- Transport: 80, 75
- Exchange and demand reactions: 76, 0
- Purine metabolism: 59, 44
- Pyrimidine metabolism: 56, 34
- Fatty acid biosynthesis: 27, 10
- Cysteine and methionine metabolism: 21, 18
- Phenylalanine, tyrosine and tryptophan biosynthesis: 21, 18
- Glycine, serine and threonine metabolism: 18, 26
- Glycolysis / Gluconeogenesis: 17, 29
- Porphyrin and chlorophyll metabolism: 16, 2
- Alanine, aspartate and glutamate metabolism: 15, 18
- Nicotinate and nicotinamide metabolism: 14, 13
- Folate biosynthesis: 13, 10
- Lysine biosynthesis: 12, 7
- Arginine and proline metabolism: 12, 13
- Terpenoid backbone biosynthesis: 12, 6
- Pantothenate and CoA biosynthesis: 11, 9
- Ubiquinone and other terpenoid-quinone biosynthesis: 11, 4
- Valine, leucine and isoleucine biosynthesis: 10, 9
- Histidine metabolism: 9, 10
- One carbon pool by folate: 9, 7
- Pentose phosphate pathway: 9, 6
- Amino sugar and nucleotide sugar metabolism: 9, 7
- biotin biosynthesis I: 9, 3
- Peptidoglycan biosynthesis: 8, 6
- Galactose metabolism: 8, 8
- Streptomycin biosynthesis: 6, 7
- Citrate cycle (TCA cycle): 6, 3
- Biotin metabolism: 5, 1
- Glutathione metabolism: 4, 4
- Methane metabolism: 4, 2
- Fructose and mannose metabolism: 4, 3
- Pyruvate metabolism: 4, 4
- Vitamin B6 metabolism: 4, 3
- Pentose and glucuronate interconversions: 3, 3
- Phenylalanine metabolism: 3, 14
- Starch and sucrose metabolism: 3, 1
- Glycerophospholipid metabolism: 3, 1
- Valine, leucine and isoleucine degradation: 3, 1
- Propanoate metabolism: 3, 11
- superpathway of chorismate metabolism: 3, 1
- D-Glutamine and D-glutamate metabolism: 3, 3
- Sulfur metabolism: 3, 1
- ubiquinol-8 biosynthesis (eukaryotic): 3, 0
- glycine biosynthesis II: 3, 0
- L-methionine biosynthesis I: 3, 0
- mevalonate pathway III (archaea): 3, 0
- Taurine and hypotaurine metabolism: 2, 2
- Inositol phosphate metabolism: 2, 1
- Riboflavin metabolism: 2, 1
- Carbon fixation in photosynthetic organisms: 2, 2
- Lipoic acid metabolism: 2, 1
- Nitrogen metabolism: 2, 2
- Fatty Acid Degradation: 2, 1
- ATP biosynthesis: 2, 8
- D-Alanine metabolism: 2, 2
- aerobic respiration I (cytochrome c): 2, 1
- Tryptophan metabolism: 2, 1
- Butanoate metabolism: 2, 3
- S-adenosyl-L-methionine cycle I: 1, 1
- (aminomethyl)phosphonate degradation: 1, 1
- L-lysine biosynthesis I: 1, 1
- Aminobenzoate degradation: 1, 1
- Synthesis and degradation of ketone bodies: 1, 1
- 1,3-propanediol biosynthesis (engineered): 1, 1
- superoxide radicals degradation: 1, 1
- Aminoacyl-tRNA biosynthesis: 1, 1
- rubber biosynthesis: 1, 1
- glycerol degradation V: 1, 1
- Thiamine metabolism: 1, 1
- enterobacterial common antigen biosynthesis: 1, 1
- phenylmercury acetate degradation: 1, 1
- Glyoxylate and dicarboxylate metabolism: 1, 1
- L-methionine salvage from L-homocysteine: 1, 1
- Glycerolipid metabolism: 1, 9
- Styrene degradation: 1, 1
- Lipopolysaccharide biosynthesis: 1, 2
- 9-decynoate biosynthesis: 1, 2
- sedoheptulose bisphosphate bypass: 1, 1
- molybdenum cofactor biosynthesis: 1, 1
- pyruvate fermentation to acetate and lactate I: 1, 4
- glycogen degradation I: 1, 1
- Lysine degradation: 1, 0
- L-lysine degradation VII: 1, 0
- poly(ribitol phosphate) wall teichoic acid biosynthesis I (B. subtilis): 1, 0
- pyridoxal 5'-phosphate biosynthesis II: 1, 0
- mixed acid fermentation: 1, 0

Biomass reaction biomass: 0.00719528 Siroheme + 0.00719528 Calomide + 0.00309563 glycerol teichoic acid (n=45), linked, unsubstituted + 0.0251172 Phosphatidylglycerol dioctadecanoyl + 0.00719528 Sulfate + 0.0251172 phosphatidylethanolamine dioctadecanoyl + 0.0251172 Stearoylcardiolipin (B. subtilis) + 0.00309563 glycerol teichoic acid (n=45), linked, D-ala substituted + 0.00309563 tcam + 0.00719528 Ca2+ + 0.00309563 glycerol teichoic acid (n=45), linked, glucose substituted + 0.0116907 dGTP + 0.00719528 S-Adenosyl-L-methionine + 0.409331 Glycine + 0.176189 L-Phenylalanine + RNA transcription + Protein biosynthesis + 0.161028 L-Proline + 0.00719528 Mn2+ + 0.00719528 Tetrahydrofolate + 0.00719528 FAD + 0.0544956 L-Tryptophan + 0.0151845 TTP + 0.0424026 GTP + 0.11104 L-Tyrosine + 0.186842 L-Threonine + 0.00309563 Stearoyllipoteichoic acid (n=24), linked, unsubstituted + 0.267561 L-Alanine + 0.0261242 CTP + 0.00309563 Stearoyllipoteichoic acid (n=24), linked, glucose substituted + 0.261005 L-Glutamine + 41.2914 ATP + 0.00719528 NADP + 0.056954 L-Cysteine + 0.00719528 Fe2+ + 0.00719528 BIOT + 0.193398 L-Arginine + 0.00719528 Heme + 0.00719528 Putrescine + 0.34746 L-Leucine + 0.00719528 UDP-N-acetylglucosamine + 0.00719528 CoA + 0.00719528 ACP + 0.00719528 Spermidine + 0.00309563 Stearoyllipoteichoic acid (n=24), linked, N-acetyl-D-glucosamine + 0.148326 L-Aspartate + 0.00719528 TPP + 0.00719528 Mg + 0.00309563 Bactoprenyl diphosphate + 0.00719528 NAD + DNA replication + 0.261005 L-Glutamate + 0.00309563 Peptidoglycan polymer (n subunits) + 0.0151845 dATP + 0.00719528 FMN + 0.00719528 K+ + 0.216753 L-Serine + 0.00719528 GSH + 0.00719528 Zn2+ + 0.00719528 Menaquinone 8 + 0.307716 L-Valine + 0.148326 L-Asparagine + 41.257 H+ + 0.00309563 Stearoyllipoteichoic acid (n=24), linked, D-alanine substituted + 0.0819482 L-Histidine + 0.113498 L-Methionine + 0.00719528 Cl- + 0.0116907 dCTP + 0.00719528 Riboflavin + 0.270429 L-Isoleucine + 0.0282247 UTP + 0.00719528 5-Methyltetrahydrofolate + 0.00719528 fe3 + 0.323695 L-Lysine + 0.00719528 10-Formyltetrahydrofolate + 0.00719528 Ubiquinone-8 + 0.00719528 Co2+ + 0.00719528 Cu2+ + 0.00719528 Pyridoxal phosphate + 0.00719528 2-Demethylmenaquinone 8 => 0.00719528 Cobinamide + 0.00719528 Dimethylbenzimidazole + Biomass + 41.2498 Phosphate + 0.00719528 apo-ACP + 41.257 ADP + 0.0123825 Peptidoglycan polymer (n-1 subunits) + 45.354 H2O + 0.184897 PPi